E_siraeum (behzadk/ParaGEM): Tyrosine, Tryptophan, and Phenylalanine Metabolism
Organism: an organism or community that the file does not name
17 reactions and 20 genes.
The model file names no subsystems; reactions are grouped by the subsystem or pathway that their identifiers have in BiGG, VMH, KEGG or MetaCyc, so a group may be only a fragment of its pathway.

reaction | equation | compartment | EC | gene rule | PMID
DDPA: 3-deoxy-D-arabino-heptulosonate 7-phosphate synthetase | D-Erythrose 4-phosphate + H2O + Phosphoenolpyruvate → 2-Dehydro-3-deoxy-D-arabino-heptonate 7-phosphate + Phosphate | cytosol | 2.5.1.54 | EDR99973_1 | -
DHQS: 3-dehydroquinate synthase | 2-Dehydro-3-deoxy-D-arabino-heptonate 7-phosphate → 3-Dehydroquinate + Phosphate | cytosol | 4.2.3.4 | EDS00081_1 | -
DHQTi: 3-dehydroquinate dehydratase, irreversible | 3-Dehydroquinate → 3-Dehydroshikimate + H2O | cytosol | 4.2.1.10 | EDR99423_1 | -
SHK3Dr: Shikimate dehydrogenase | 3-Dehydroshikimate + H+ + NADPH ⇌ NADP+ + Shikimate | cytosol | 1.1.1.282 | EDS00465_1 | -
SHKK: Shikimate kinase | ATP + Shikimate → ADP + H+ + Shikimate 5-phosphate | cytosol | 2.7.1.71 | EDR99918_1 or EDS00464_1 | -
PSCVT: 3-phosphoshikimate 1-carboxyvinyltransferase | Phosphoenolpyruvate + Shikimate 5-phosphate ⇌ 5-O-(1-Carboxyvinyl)-3-phosphoshikimate + Phosphate | cytosol | 2.5.1.19 | EDS01327_1 | -
CHORS: Chorismate synthase | 5-O-(1-Carboxyvinyl)-3-phosphoshikimate → Chorismate + Phosphate | cytosol | 4.2.3.5 | EDS01326_1 | -
CHORM: Chorismate mutase | Chorismate → Prephenate | cytosol | 5.4.99.5 | EDS01813_1 | -
PPND: Prephenate dehydrogenase | NAD+ + Prephenate → 3-(4-Hydroxyphenyl)pyruvate + CO2 + NADH | cytosol | 1.3.1.12 | EDS01144_1 | -
IOR3b: Indolepyruvate ferredoxin oxidoreductase (hydroxyphenylpyvurate) | 3-(4-Hydroxyphenyl)pyruvate + CoA + Ferredoxin (oxidized form 4:2) ⇌ CO2 + H+ + 4 Hydroxyphenylacetyl CoA C29H42N7O18P3S + Ferredoxin (reduced form 4:2) | cytosol | - | (EDR99840_1 and EDR99841_1) or (EDS00618_1 and EDS00619_1 and EDS00620_1 and EDS00621_1) | -
IOR2b: Indolepyruvate ferredoxin oxidoreductase (phenylpyvurate) | CoA + Phenylpyruvate + Ferredoxin (oxidized form 4:2) ⇌ CO2 + H+ + Phenylacetyl-CoA + Ferredoxin (reduced form 4:2) | cytosol | - | (EDR99840_1 and EDR99841_1) or (EDS00618_1 and EDS00619_1 and EDS00620_1 and EDS00621_1) | -
IORb: Indolepyruvate ferredoxin oxidoreductase | CoA + Indolepyruvate + Ferredoxin (oxidized form 4:2) ⇌ CO2 + H+ + Ferredoxin (reduced form 4:2) + S-2-(indol-3-yl)acetyl-CoA | cytosol | - | (EDR99840_1 and EDR99841_1) or (EDS00618_1 and EDS00619_1 and EDS00620_1 and EDS00621_1) | -
TYRTA: Tyrosine transaminase | 2-Oxoglutarate + L-Tyrosine ⇌ 3-(4-Hydroxyphenyl)pyruvate + L-Glutamate | cytosol | 2.6.1.1, 2.6.1.5, 2.6.1.57 | EDS00283_1 or EDS00827_1 | -
PHETA1: Phenylalanine transaminase | 2-Oxoglutarate + L-Phenylalanine ⇌ L-Glutamate + Phenylpyruvate | cytosol | 2.6.1.9 | EDR99904_1 or EDS00283_1 or EDS00827_1 | -
PPNDH: Prephenate dehydratase | H+ + Prephenate → CO2 + H2O + Phenylpyruvate | cytosol | 4.2.1.91 | EDS01813_1 | -
TRPAS2: Tryptophanase (L-tryptophan) | H2O + L-Tryptophan ⇌ Indole + Ammonium + Pyruvate | cytosol | 4.1.99.1 | - | -
TRPS2: Tryptophan synthase (indole) | Indole + L-Serine → H2O + L-Tryptophan | cytosol | 4.2.1.20 | EDS00453_1 | -